One subsystem of AGORA2 Streptococcus pneumoniae 2090008, a genome-scale metabolic model of Streptococcus pneumoniae 2090008, version 2.01: 142 reactions and 120 genes.

reaction | equation | compartment | EC | gene rule | PMID
4-aminobenzoic acid transport via proton symport | 4-Aminobenzoate [extracellular space] + proton [extracellular space] -> 4-Aminobenzoate [cytosol] + proton [cytosol] | several | - | - | -
Acetaldehyde Reversible Transport | Acetaldehyde [extracellular space] <-> Acetaldehyde [cytosol] | several | - | - | -
N-acetylglucosamine transport via proton symport irreversible | N-acetyl-D-glucosamine [extracellular space] + proton [extracellular space] -> N-acetyl-D-glucosamine [cytosol] + proton [cytosol] | several | - | - | -
N-Acetyl-D-glucosamine transport via PEP:Pyr PTS | N-acetyl-D-glucosamine [extracellular space] + Phosphoenolpyruvate [cytosol] -> N-acetyl-D-glucosamine 6-phosphate(2-) [cytosol] + Pyruvate [cytosol] | several | 2.7.1.69 | AMCSP20_RS11470 and AMCSP20_RS11470 and unknown gene and AMCSP20_RS09275 | -
N-acetylneuraminic acid uptake via ABC transporter | N-acetylneuraminate [extracellular space] + ATP [cytosol] + Water [cytosol] -> N-acetylneuraminate [cytosol] + ADP [cytosol] + proton [cytosol] + hydrogenphosphate [cytosol] | several | - | - | -
acetate transporter | Acetate [extracellular space] <-> Acetate [cytosol] | several | - | - | -
adenine transport in via proton symport | Adenine [extracellular space] + proton [extracellular space] -> Adenine [cytosol] + proton [cytosol] | several | - | - | -
L-alanyl-L-aspartate transport via ABC system | L-alanyl-L-aspartate [extracellular space] + ATP [cytosol] + Water [cytosol] -> ADP [cytosol] + L-alanyl-L-aspartate [cytosol] + proton [cytosol] + hydrogenphosphate [cytosol] | several | - | AMCSP20_RS12400 or AMCSP20_RS12410 or AMCSP20_RS12405 or (AMCSP20_RS12420 or AMCSP20_RS07725 or AMCSP20_RS10775 or AMCSP20_RS05605) | -
L-alanyl-L-glutamine transport via ABC system | L-alanyl-L-glutamine [extracellular space] + ATP [cytosol] + Water [cytosol] -> ADP [cytosol] + L-alanyl-L-glutamine [cytosol] + proton [cytosol] + hydrogenphosphate [cytosol] | several | - | AMCSP20_RS12400 or AMCSP20_RS12410 or AMCSP20_RS12405 or (AMCSP20_RS10775 or AMCSP20_RS07725 or AMCSP20_RS12420 or AMCSP20_RS05605) | -
L-alanyl-L-glutamate transport via ABC system | L-alanyl-L-glutamate [extracellular space] + ATP [cytosol] + Water [cytosol] -> ADP [cytosol] + L-alanyl-L-glutamate [cytosol] + proton [cytosol] + hydrogenphosphate [cytosol] | several | - | AMCSP20_RS12400 or AMCSP20_RS12410 or AMCSP20_RS12405 or (AMCSP20_RS05605 or AMCSP20_RS12420 or AMCSP20_RS07725 or AMCSP20_RS10775) | -
L-alanylglycine transport via ABC system | L-alanylglycine [extracellular space] + ATP [cytosol] + Water [cytosol] -> ADP [cytosol] + L-alanylglycine [cytosol] + proton [cytosol] + hydrogenphosphate [cytosol] | several | - | AMCSP20_RS12400 or AMCSP20_RS12410 or AMCSP20_RS12405 or (AMCSP20_RS10775 or AMCSP20_RS12420 or AMCSP20_RS07725 or AMCSP20_RS05605) | -
L-alanyl-L-histidine transport via ABC system | L-alanyl-L-histidine [extracellular space] + ATP [cytosol] + Water [cytosol] -> ADP [cytosol] + L-alanyl-L-histidine [cytosol] + proton [cytosol] + hydrogenphosphate [cytosol] | several | - | AMCSP20_RS12400 or AMCSP20_RS12410 or AMCSP20_RS12405 or (AMCSP20_RS05605 or AMCSP20_RS10775 or AMCSP20_RS12420 or AMCSP20_RS07725) | -
L-alanyl-L-leucine transport via ABC system | L-alanyl-L-leucine [extracellular space] + ATP [cytosol] + Water [cytosol] -> ADP [cytosol] + L-alanyl-L-leucine [cytosol] + proton [cytosol] + hydrogenphosphate [cytosol] | several | - | AMCSP20_RS12400 or AMCSP20_RS12410 or AMCSP20_RS12405 or (AMCSP20_RS05605 or AMCSP20_RS10775 or AMCSP20_RS07725 or AMCSP20_RS12420) | -
L-alanyl-L-threonine transport via ABC system | L-alanyl-L-threonine [extracellular space] + ATP [cytosol] + Water [cytosol] -> ADP [cytosol] + L-alanyl-L-threonine [cytosol] + proton [cytosol] + hydrogenphosphate [cytosol] | several | - | AMCSP20_RS12400 or AMCSP20_RS12410 or AMCSP20_RS12405 or (AMCSP20_RS10775 or AMCSP20_RS12420 or AMCSP20_RS07725 or AMCSP20_RS05605) | -
L-Alanine Reversible Transport via Proton Symport | L-alanine [extracellular space] + proton [extracellular space] <-> L-alanine [cytosol] + proton [cytosol] | several | - | - | -
arbutin transport via PEP:Pyr PTS | Arbutin [extracellular space] + Phosphoenolpyruvate [cytosol] -> Arbutin 6-phosphate [cytosol] + Pyruvate [cytosol] | several | - | AMCSP20_RS06495 and AMCSP20_RS06495 and AMCSP20_RS06495 and unknown gene and AMCSP20_RS09275 | -
L-arabinose transport via ABC system | L-arabinose [extracellular space] + ATP [cytosol] + Water [cytosol] -> ADP [cytosol] + L-arabinose [cytosol] + proton [cytosol] + hydrogenphosphate [cytosol] | several | 3.6.3.17 | ((AMCSP20_RS11930 or AMCSP20_RS09900 or AMCSP20_RS12435) and (AMCSP20_RS09905 or AMCSP20_RS04130 or AMCSP20_RS12440) and AMCSP20_RS12445) or AMCSP20_RS11035 | -
L-arginine transport via ABC system | L-arginine [extracellular space] + ATP [cytosol] + Water [cytosol] -> ADP [cytosol] + L-arginine [cytosol] + proton [cytosol] + hydrogenphosphate [cytosol] | several | 3.6.3.21 | 914148.3.476_30.peg or 914148.3.833_30.peg | -
Y+Lat2 Utilized Transport | L-arginine [extracellular space] + Ornithine [cytosol] <-> L-arginine [cytosol] + Ornithine [extracellular space] | several | - | 914148.3.2236.peg | -
L arginine transport in via proton symport | L-arginine [extracellular space] + proton [extracellular space] -> L-arginine [cytosol] + proton [cytosol] | several | - | - | -
L-asparagine reversible transport via proton symport | L-asparagine [extracellular space] + proton [extracellular space] <-> L-asparagine [cytosol] + proton [cytosol] | several | - | - | -
L-aspartate reversible transport via proton symport | L-aspartate [extracellular space] + proton [extracellular space] <-> L-aspartate [cytosol] + proton [cytosol] | several | - | - | -
Calcium transport via proton antiport, irreversible | calcium(2+) [extracellular space] + proton [cytosol] -> calcium(2+) [cytosol] + proton [extracellular space] | several | - | - | -
cadmium transport out via ABC system | ATP [cytosol] + Cadmium [cytosol] + Water [cytosol] -> ADP [cytosol] + Cadmium [extracellular space] + proton [cytosol] + hydrogenphosphate [cytosol] | several | 3.6.3.3, 3.6.3.46 | AMCSP20_RS13805 | -
cadmium transport out via antiport, reversible | Cadmium [cytosol] + proton [extracellular space] + potassium [extracellular space] <-> Cadmium [extracellular space] + proton [cytosol] + potassium [cytosol] | several | - | AMCSP20_RS12250 | -
potassium transport via uniport reversible (facilitated diffusion) | potassium [extracellular space] <-> potassium [cytosol] | several | - | - | -
potassium proton antiporter irreversible | proton [extracellular space] + potassium [cytosol] -> proton [cytosol] + potassium [extracellular space] | several | - | (AMCSP20_RS04080 or AMCSP20_RS06085) or (AMCSP20_RS06090 or AMCSP20_RS04085) | -
Zinc transport out via antiport | proton [extracellular space] + potassium [extracellular space] + Zinc [cytosol] <-> proton [cytosol] + potassium [cytosol] + Zinc [extracellular space] | several | - | AMCSP20_RS12250 | -
zinc transport via ABC system | ATP [cytosol] + Water [cytosol] + Zinc [extracellular space] -> ADP [cytosol] + proton [cytosol] + hydrogenphosphate [cytosol] + Zinc [cytosol] | several | 3.6.3.5 | AMCSP20_RS14165 and AMCSP20_RS14160 and unknown gene | -
cellobiose transport via PEPPyr PTS | cellobiose [extracellular space] + Phosphoenolpyruvate [cytosol] -> 6-Phospho-beta-D-glucosyl-(1,4)-D-glucose [cytosol] + Pyruvate [cytosol] | several | - | ((AMCSP20_RS13290 or AMCSP20_RS05330 or AMCSP20_RS11990 or AMCSP20_RS04885) and (AMCSP20_RS06060 or AMCSP20_RS12005 or AMCSP20_RS04895 or AMCSP20_RS13280 or AMCSP20_RS11985)) or (AMCSP20_RS13285 or AMCSP20_RS11995 or AMCSP20_RS04890 or AMCSP20_RS05320) | -
L-cysteinylglycine transport via ABC system | ATP [cytosol] + L-cysteinylglycine [extracellular space] + Water [cytosol] -> ADP [cytosol] + L-cysteinylglycine [cytosol] + proton [cytosol] + hydrogenphosphate [cytosol] | several | - | AMCSP20_RS12400 or AMCSP20_RS12410 or AMCSP20_RS12405 or (AMCSP20_RS12420 or AMCSP20_RS07725 or AMCSP20_RS10775 or AMCSP20_RS05605) | -
CO2 Transporter via Diffusion | Carbon dioxide [extracellular space] <-> Carbon dioxide [cytosol] | several | - | - | -
cobalt transport in/out via permease (no H+) | Co2+ [cytosol] <-> Co2+ [extracellular space] | several | - | AMCSP20_RS11795 or AMCSP20_RS04590 | -
L-cysteine transport via ABC system | ATP [cytosol] + L-cysteine [extracellular space] + Water [cytosol] -> ADP [cytosol] + L-cysteine [cytosol] + proton [cytosol] + hydrogenphosphate [cytosol] | several | 3.6.3.21 | 914148.3.134_19.peg or 914148.3.1476_20.peg or 914148.3.628_19.peg | -
M-diaminopimelic acid ABC transport | meso-2,6-Diaminoheptanedioate [extracellular space] + ATP [cytosol] + Water [cytosol] -> meso-2,6-Diaminoheptanedioate [cytosol] + ADP [cytosol] + proton [cytosol] + hydrogenphosphate [cytosol] | several | - | - | -
Gemcitabine (2,2-difluorodeoxycytidine) Purine nucleoside ABC transporter | ATP [cytosol] + Gemcitabine [extracellular space] + Water [cytosol] -> ADP [cytosol] + Gemcitabine [cytosol] + proton [cytosol] + hydrogenphosphate [cytosol] | several | - | 914148.3.857_22.peg or 914148.3.860_25.peg | -
2,2-Difluorodeoxyuridine export | 2,2-Difluorodeoxyuridine [cytosol] -> 2,2-Difluorodeoxyuridine [extracellular space] | several | - | 914148.3.857_22.peg or 914148.3.860_25.peg | -
ethanol reversible transport via proton symport | Ethanol [extracellular space] + proton [extracellular space] <-> Ethanol [cytosol] + proton [cytosol] | several | - | - | -
iron (II) transport via ABC system | ATP [cytosol] + Fe2+ [extracellular space] + Water [cytosol] -> ADP [cytosol] + Fe2+ [cytosol] + proton [cytosol] + hydrogenphosphate [cytosol] | several | - | - | -
iron (III) transport via ABC system | ATP [cytosol] + Fe3+ [extracellular space] + Water [cytosol] -> ADP [cytosol] + Fe3+ [cytosol] + proton [cytosol] + hydrogenphosphate [cytosol] | several | 3.6.3.30 | - | -
iron III transport | Fe3+ [extracellular space] -> Fe3+ [cytosol] | several | - | AMCSP20_RS09835 and unknown gene | -
Folate Transport by ABCa11 | ATP [cytosol] + Folate [cytosol] + Water [cytosol] -> ADP [cytosol] + Folate [extracellular space] + proton [cytosol] + hydrogenphosphate [cytosol] | several | - | 914148.3.2304_27.peg | -
formate transport via diffusion | Formate [extracellular space] <-> Formate [cytosol] | several | - | - | -
D-fructose transport via PEP:Pyr PTS | D-Fructose [extracellular space] + Phosphoenolpyruvate [cytosol] -> D-Fructose 1-phosphate [cytosol] + Pyruvate [cytosol] | several | - | AMCSP20_RS07830 and AMCSP20_RS07830 and AMCSP20_RS07830 and AMCSP20_RS09275 and unknown gene | -
Transport of D-Fructose via Uniport | D-Fructose [extracellular space] <-> D-Fructose [cytosol] | several | - | - | -
Galactitol transport via PEP:Pyr PTS | galactitol [extracellular space] + Phosphoenolpyruvate [cytosol] -> Galactitol 1-phosphate [cytosol] + Pyruvate [cytosol] | several | - | unknown genes and AMCSP20_RS09275 | -
D-galactose transport via ABC system | ATP [cytosol] + D-Galactose [extracellular space] + Water [cytosol] -> ADP [cytosol] + D-Galactose [cytosol] + proton [cytosol] + hydrogenphosphate [cytosol] | several | 3.6.3.17 | - | -
D-glucosamine transport via PEP:Pyr PTS | D-Glucosamine [extracellular space] + Phosphoenolpyruvate [cytosol] -> D-Glucosamine 6-phosphate [cytosol] + Pyruvate [cytosol] | several | - | AMCSP20_RS09275 and unknown gene | -
Glycoaldehydye reversible transport | glycolaldehyde [extracellular space] <-> glycolaldehyde [cytosol] | several | - | - | -
glucuronate transport in via proton symport | D-glucuronate [extracellular space] + proton [extracellular space] <-> D-glucuronate [cytosol] + proton [cytosol] | several | - | - | -
D-glucose transport via ABC system | ATP [cytosol] + D-glucose [extracellular space] + Water [cytosol] -> ADP [cytosol] + D-glucose [cytosol] + proton [cytosol] + hydrogenphosphate [cytosol] | several | 3.6.3.17 | ((AMCSP20_RS11930 or AMCSP20_RS12435 or AMCSP20_RS09900) and (AMCSP20_RS04130 or AMCSP20_RS09905 or AMCSP20_RS12440) and AMCSP20_RS12445) or AMCSP20_RS11035 | -
D-glucose transport via PEP:Pyr PTS | D-glucose [extracellular space] + Phosphoenolpyruvate [cytosol] -> D-Glucose 6-phosphate [cytosol] + Pyruvate [cytosol] | several | - | (unknown gene and AMCSP20_RS09275 and unknown genes or (AMCSP20_RS07290 and AMCSP20_RS07290) | -
L-glutamate transport via proton symport, reversible | L-glutamate [extracellular space] + proton [extracellular space] <-> L-glutamate [cytosol] + proton [cytosol] | several | - | - | -
Glycyl-L-asparagine transport via ABC system | ATP [cytosol] + Glycyl-L-asparagine [extracellular space] + Water [cytosol] -> ADP [cytosol] + Glycyl-L-asparagine [cytosol] + proton [cytosol] + hydrogenphosphate [cytosol] | several | - | AMCSP20_RS12400 or AMCSP20_RS12410 or AMCSP20_RS12405 or (AMCSP20_RS10775 or AMCSP20_RS07725 or AMCSP20_RS12420 or AMCSP20_RS05605) | -
Glycyl-L-aspartate transport via ABC system | ATP [cytosol] + Glycyl-L-aspartate [extracellular space] + Water [cytosol] -> ADP [cytosol] + Glycyl-L-aspartate [cytosol] + proton [cytosol] + hydrogenphosphate [cytosol] | several | - | AMCSP20_RS12400 or AMCSP20_RS12410 or AMCSP20_RS12405 or (AMCSP20_RS10775 or AMCSP20_RS12420 or AMCSP20_RS07725 or AMCSP20_RS05605) | -
Glycine betaine transport via ABC system | ATP [cytosol] + glycine betaine [extracellular space] + Water [cytosol] -> ADP [cytosol] + glycine betaine [cytosol] + proton [cytosol] + hydrogenphosphate [cytosol] | several | - | AMCSP20_RS12270 or AMCSP20_RS12265 | -
Gly-Cys ABC transporter | ATP [cytosol] + Gly-Cys [extracellular space] + Water [cytosol] -> ADP [cytosol] + Gly-Cys [cytosol] + proton [cytosol] + hydrogenphosphate [cytosol] | several | - | AMCSP20_RS12400 or AMCSP20_RS12410 or AMCSP20_RS12405 or (AMCSP20_RS05605 or AMCSP20_RS10775 or AMCSP20_RS12420 or AMCSP20_RS07725) | -
Glycerol Transport via Channel | Glycerol [cytosol] <-> Glycerol [extracellular space] | several | - | AMCSP20_RS14200 | -
Glycyl-L-glutamine transport via ABC system | ATP [cytosol] + Glycyl-L-glutamine [extracellular space] + Water [cytosol] -> ADP [cytosol] + Glycyl-L-glutamine [cytosol] + proton [cytosol] + hydrogenphosphate [cytosol] | several | - | AMCSP20_RS12400 or AMCSP20_RS12410 or AMCSP20_RS12405 or (AMCSP20_RS10775 or AMCSP20_RS12420 or AMCSP20_RS07725 or AMCSP20_RS05605) | -
Glycyl-L-glutamate transport via ABC system | ATP [cytosol] + Glycyl-L-glutamate [extracellular space] + Water [cytosol] -> ADP [cytosol] + Glycyl-L-glutamate [cytosol] + proton [cytosol] + hydrogenphosphate [cytosol] | several | - | AMCSP20_RS12400 or AMCSP20_RS12410 or AMCSP20_RS12405 or (AMCSP20_RS05605 or AMCSP20_RS12420 or AMCSP20_RS07725 or AMCSP20_RS10775) | -
Transport of Glycylleucine by the Apical Pept1 Amino Acid Transporters | Glycylleucine [extracellular space] + proton [extracellular space] -> Glycylleucine [cytosol] + proton [cytosol] | several | - | AMCSP20_RS12400 or AMCSP20_RS12410 or AMCSP20_RS12405 or (AMCSP20_RS05605 or AMCSP20_RS12420 or AMCSP20_RS07725 or AMCSP20_RS10775) | -
Glycyl-L-methionine transport via ABC system | ATP [cytosol] + Glycyl-L-methionine [extracellular space] + Water [cytosol] -> ADP [cytosol] + Glycyl-L-methionine [cytosol] + proton [cytosol] + hydrogenphosphate [cytosol] | several | - | AMCSP20_RS12400 or AMCSP20_RS12410 or AMCSP20_RS12405 or (AMCSP20_RS07725 or AMCSP20_RS12420 or AMCSP20_RS10775 or AMCSP20_RS05605) | -
Glycyl-L-phenylalanine transport via ABC system | ATP [cytosol] + Glycylphenylalanine [extracellular space] + Water [cytosol] -> ADP [cytosol] + Glycylphenylalanine [cytosol] + proton [cytosol] + hydrogenphosphate [cytosol] | several | - | AMCSP20_RS12400 or AMCSP20_RS12410 or AMCSP20_RS12405 or (AMCSP20_RS10775 or AMCSP20_RS12420 or AMCSP20_RS07725 or AMCSP20_RS05605) | -
Glycyl-L-proline transport via ABC system | ATP [cytosol] + Glycylproline [extracellular space] + Water [cytosol] -> ADP [cytosol] + Glycylproline [cytosol] + proton [cytosol] + hydrogenphosphate [cytosol] | several | - | AMCSP20_RS12400 or AMCSP20_RS12410 or AMCSP20_RS12405 or (AMCSP20_RS12420 or AMCSP20_RS07725 or AMCSP20_RS10775 or AMCSP20_RS05605) | -
Glycyl-L-tyrosine transport via ABC system | ATP [cytosol] + Glycyl-L-tyrosine [extracellular space] + Water [cytosol] -> ADP [cytosol] + Glycyl-L-tyrosine [cytosol] + proton [cytosol] + hydrogenphosphate [cytosol] | several | - | AMCSP20_RS12400 or AMCSP20_RS12410 or AMCSP20_RS12405 or (AMCSP20_RS05605 or AMCSP20_RS12420 or AMCSP20_RS07725 or AMCSP20_RS10775) | -
H2O Transport via Diffusion | Water [extracellular space] <-> Water [cytosol] | several | - | - | -
Heme transport via ABC system | ATP [cytosol] + Water [cytosol] + Protoheme [extracellular space] -> ADP [cytosol] + proton [cytosol] + Protoheme [cytosol] + hydrogenphosphate [cytosol] | several | 3.6.3.41 | - | -
Mercury (Hg+2) ABC transporter | ATP [cytosol] + Water [cytosol] + Hg2+ [cytosol] -> ADP [cytosol] + proton [cytosol] + Hg2+ [extracellular space] + hydrogenphosphate [cytosol] | several | - | AMCSP20_RS13805 | -
L-histidine reversible transport via proton symport | proton [extracellular space] + L-histidine [extracellular space] <-> proton [cytosol] + L-histidine [cytosol] | several | - | - | -
Hydroxymethylpyrimidine transport via ABC | 4-Amino-5-hydroxymethyl-2-methylpyrimidine [extracellular space] + ATP [cytosol] + Water [cytosol] -> 4-Amino-5-hydroxymethyl-2-methylpyrimidine [cytosol] + ADP [cytosol] + proton [cytosol] + hydrogenphosphate [cytosol] | several | - | 914148.3.733_26.peg or 914148.3.734_29.peg or 914148.3.735_28.peg | -
L-isoleucine transport via ABC system | ATP [cytosol] + Water [cytosol] + L-isoleucine [extracellular space] -> ADP [cytosol] + proton [cytosol] + L-isoleucine [cytosol] + hydrogenphosphate [cytosol] | several | - | 914148.3.764_22.peg or 914148.3.766_23.peg or 914148.3.767_26.peg or 914148.3.768_25.peg or 914148.3.769_24.peg | -
Transport of L-Isoleucine  via Diffusion | L-isoleucine [extracellular space] <-> L-isoleucine [cytosol] | several | - | 914148.3.132_29.peg | -
L isoleucine transport in via proton symport | proton [extracellular space] + L-isoleucine [extracellular space] -> proton [cytosol] + L-isoleucine [cytosol] | several | - | AMCSP20_RS06700 | -
Transport of L-Isoleucine  via Sodium Symport | L-isoleucine [extracellular space] + Sodium [extracellular space] -> L-isoleucine [cytosol] + Sodium [cytosol] | several | - | 914148.3.635_27.peg | -
Inulin import through ABC transport system | ATP [cytosol] + Water [cytosol] + Chicory inulin [extracellular space] -> ADP [cytosol] + proton [cytosol] + Chicory inulin [cytosol] + hydrogenphosphate [cytosol] | several | - | - | -
Lactose transport via PEP:Pyr PTS | Lactose [extracellular space] + Phosphoenolpyruvate [cytosol] -> Lactose 6-phosphate [cytosol] + Pyruvate [cytosol] | several | 2.8.3.1 | (AMCSP20_RS09310 or AMCSP20_RS06080) or (AMCSP20_RS06070 or AMCSP20_RS09315) or (AMCSP20_RS06080 or AMCSP20_RS09310) | -
L-leucine transport via ABC system | ATP [cytosol] + Water [cytosol] + L-leucine [extracellular space] -> ADP [cytosol] + proton [cytosol] + L-leucine [cytosol] + hydrogenphosphate [cytosol] | several | - | 914148.3.764_22.peg or 914148.3.766_23.peg or 914148.3.767_26.peg or 914148.3.768_25.peg or 914148.3.769_24.peg | -
L-leucine reversible transport via proton symport | proton [extracellular space] + L-leucine [extracellular space] <-> proton [cytosol] + L-leucine [cytosol] | several | - | AMCSP20_RS06700 | -
Transport of L-Leucine via Sodium Symport | L-leucine [extracellular space] + Sodium [extracellular space] -> L-leucine [cytosol] + Sodium [cytosol] | several | - | 914148.3.635_27.peg | -
L-lysine reversible transport via proton symport | proton [extracellular space] + L-lysine [extracellular space] <-> proton [cytosol] + L-lysine [cytosol] | several | - | 914148.3.475_28.peg | -
L-Lactate Reversible Transport via Proton Symport | proton [extracellular space] + L-lactate [extracellular space] <-> proton [cytosol] + L-lactate [cytosol] | several | - | - | -
maltohexaose transport via ABC system | ATP [cytosol] + Water [cytosol] + Maltohexaose [extracellular space] -> ADP [cytosol] + proton [cytosol] + Maltohexaose [cytosol] + hydrogenphosphate [cytosol] | several | - | AMCSP20_RS13845 or AMCSP20_RS13850 or AMCSP20_RS13840 | -
Maltotriose transport via ABC system | ATP [cytosol] + Water [cytosol] + maltotriose [extracellular space] -> ADP [cytosol] + proton [cytosol] + maltotriose [cytosol] + hydrogenphosphate [cytosol] | several | 3.6.3 | AMCSP20_RS13840 and AMCSP20_RS13845 and unknown gene and AMCSP20_RS13850 | -
maltose transport via ABC system | ATP [cytosol] + Water [cytosol] + Maltose [extracellular space] -> ADP [cytosol] + proton [cytosol] + Maltose [cytosol] + hydrogenphosphate [cytosol] | several | 3.6.3.19 | ((AMCSP20_RS12440 or AMCSP20_RS09905 or AMCSP20_RS04130) and (AMCSP20_RS11930 or AMCSP20_RS09900 or AMCSP20_RS12435) and AMCSP20_RS12445) or AMCSP20_RS11035 or (AMCSP20_RS13845 and AMCSP20_RS13840 and AMCSP20_RS13850) | -
maltose transport via PEP:Pyr PTS | Maltose [extracellular space] + Phosphoenolpyruvate [cytosol] -> Maltose 6-phosphate [cytosol] + Pyruvate [cytosol] | several | - | AMCSP20_RS07290 and unknown gene and AMCSP20_RS07290 and AMCSP20_RS09275 | -
mannotriose transport via ABC transporter | ATP [cytosol] + Water [cytosol] + mannotriose (beta-1,4) [extracellular space] -> ADP [cytosol] + proton [cytosol] + mannotriose (beta-1,4) [cytosol] + hydrogenphosphate [cytosol] | several | - | - | -
D-mannose transport via PEP:Pyr PTS | D-Mannose [extracellular space] + Phosphoenolpyruvate [cytosol] -> D-Mannose 6-phosphate [cytosol] + Pyruvate [cytosol] | several | - | (AMCSP20_RS05240 or AMCSP20_RS14115) or ((AMCSP20_RS05245 or AMCSP20_RS14120) and AMCSP20_RS05250 and AMCSP20_RS09275 and unknown gene and AMCSP20_RS05250) | -
L-methionyl-L-alanine transport via ABC system | ATP [cytosol] + Water [cytosol] + L-methionyl-L-alanine [extracellular space] -> ADP [cytosol] + proton [cytosol] + L-methionyl-L-alanine [cytosol] + hydrogenphosphate [cytosol] | several | - | AMCSP20_RS12400 or AMCSP20_RS12410 or AMCSP20_RS12405 or (AMCSP20_RS05605 or AMCSP20_RS10775 or AMCSP20_RS12420 or AMCSP20_RS07725) | -
D-methionine transport via ABC system | ATP [cytosol] + Water [cytosol] + D-Methionine [extracellular space] -> ADP [cytosol] + proton [cytosol] + D-Methionine [cytosol] + hydrogenphosphate [cytosol] | several | - | unknown gene and AMCSP20_RS04465 and AMCSP20_RS04450 | -
L-methionine S-oxide transport via ABC system | ATP [cytosol] + Water [cytosol] + L-Methionine Sulfoxide [extracellular space] -> ADP [cytosol] + proton [cytosol] + L-Methionine Sulfoxide [cytosol] + hydrogenphosphate [cytosol] | several | - | AMCSP20_RS04465 and unknown gene and AMCSP20_RS04450 | -
L-methionine R-oxide transport via ABC system | ATP [cytosol] + Water [cytosol] + L-methionine-R-sulfoxide [extracellular space] -> ADP [cytosol] + proton [cytosol] + L-methionine-R-sulfoxide [cytosol] + hydrogenphosphate [cytosol] | several | - | AMCSP20_RS04450 and unknown gene and AMCSP20_RS04465 | -
L-methionine transport via ABC system | ATP [cytosol] + Water [cytosol] + L-methionine [extracellular space] -> ADP [cytosol] + proton [cytosol] + L-methionine [cytosol] + hydrogenphosphate [cytosol] | several | - | 914148.3.135_25.peg or 914148.3.137_23.peg or 914148.3.138_24.peg or 914148.3.1886_23.peg or 914148.3.2016_23.peg or 914148.3.496_26.peg or 914148.3.498_27.peg or 914148.3.499_28.peg | -
Menaquinone secretion (menaquinone 7) | Menaquinone 7 [extracellular space] -> Menaquinone 7 [cytosol] | several | - | - | -
mannitol transport via PEP:Pyr PTS | D-Mannitol [extracellular space] + Phosphoenolpyruvate [cytosol] -> D-Mannitol 1-phosphate [cytosol] + Pyruvate [cytosol] | several | - | AMCSP20_RS05735 and AMCSP20_RS05745 and AMCSP20_RS09275 and unknown gene and AMCSP20_RS05735 | -
manganese transport via ABC system | ATP [cytosol] + Water [cytosol] + Mn2+ [extracellular space] -> ADP [cytosol] + proton [cytosol] + Mn2+ [cytosol] + hydrogenphosphate [cytosol] | several | 3.6.3.35 | AMCSP20_RS11300 and unknown gene and AMCSP20_RS11290 and AMCSP20_RS11295 | -
Nicotinic acid transport in via ABC transporter | ATP [cytosol] + Water [cytosol] + Nicotinate [extracellular space] -> ADP [cytosol] + proton [cytosol] + Nicotinate [cytosol] + hydrogenphosphate [cytosol] | several | - | 914148.3.1263.peg | -
Sodium Proton Antiporter (H:Na Is 1:1) | proton [extracellular space] + Sodium [cytosol] <-> proton [cytosol] + Sodium [extracellular space] | several | - | AMCSP20_RS06820 or (unknown gene and AMCSP20_RS06820) | -
Nicotinamide transport by proton symport reversible | proton [cytosol] + Nicotinamide [cytosol] <-> proton [extracellular space] + Nicotinamide [extracellular space] | several | - | - | -
Transport of Ammonium ion | Ammonium [extracellular space] <-> Ammonium [cytosol] | several | 3.2.1.18 | - | -
NMN permease | NMN [extracellular space] -> NMN [cytosol] | several | - | 914148.3.1859_8.peg | -
O2 transport in via diffusion | O2 [extracellular space] -> O2 [cytosol] | several | - | - | -
Lead (Pb+2) ABC transporter | ATP [cytosol] + Water [cytosol] + Lead [cytosol] -> ADP [cytosol] + proton [cytosol] + Lead [extracellular space] + hydrogenphosphate [cytosol] | several | - | AMCSP20_RS13805 | -
phosphate transport via ABC system | ATP [cytosol] + Water [cytosol] + hydrogenphosphate [extracellular space] -> ADP [cytosol] + proton [cytosol] + 2 hydrogenphosphate [cytosol] | several | 3.6.3.27 | (AMCSP20_RS10190 or AMCSP20_RS13730) and (AMCSP20_RS10175 or AMCSP20_RS10170 or AMCSP20_RS13745) and (AMCSP20_RS13735 or AMCSP20_RS10185) and (AMCSP20_RS13740 or AMCSP20_RS10180) | -
PIt7ir | 3 Sodium [extracellular space] + hydrogenphosphate [extracellular space] -> 3 Sodium [cytosol] + hydrogenphosphate [cytosol] | several | - | AMCSP20_RS06150 | -
Pantothenate transport via ECF transporter | ATP [cytosol] + Water [cytosol] + (R)-Pantothenate [extracellular space] -> ADP [cytosol] + proton [cytosol] + hydrogenphosphate [cytosol] + (R)-Pantothenate [cytosol] | several | - | - | -
L-proline transport via ABC system | ATP [cytosol] + Water [cytosol] + L-proline [extracellular space] -> ADP [cytosol] + proton [cytosol] + hydrogenphosphate [cytosol] + L-proline [cytosol] | several | - | AMCSP20_RS12270 or AMCSP20_RS12265 | -
Putrescine-ABC transport | ATP [cytosol] + Water [cytosol] + Putrescine [extracellular space] -> ADP [cytosol] + proton [cytosol] + hydrogenphosphate [cytosol] + Putrescine [cytosol] | several | 3.6.3.31 | AMCSP20_RS10125 and unknown genes and AMCSP20_RS10135 and unknown gene and AMCSP20_RS10130 and AMCSP20_RS10120 | -
Pyridoxine transport via ECF transporter | ATP [cytosol] + Water [cytosol] + Pyridoxine [extracellular space] -> ADP [cytosol] + proton [cytosol] + hydrogenphosphate [cytosol] + Pyridoxine [cytosol] | several | - | 914148.3.1608_18.peg | -
Ubiquinone-8 uptake via ABC transporter | ATP [cytosol] + Water [cytosol] + Ubiquinone-8 [extracellular space] -> ADP [cytosol] + proton [cytosol] + hydrogenphosphate [cytosol] + Ubiquinone-8 [cytosol] | several | - | - | -
raffinose transport via ABC system (import) | ATP [cytosol] + Water [cytosol] + Raffinose [extracellular space] -> ADP [cytosol] + proton [cytosol] + hydrogenphosphate [cytosol] + Raffinose [cytosol] | several | - | - | -
riboflavin transport in via proton symport reversible | proton [extracellular space] + Riboflavin [extracellular space] <-> proton [cytosol] + Riboflavin [cytosol] | several | - | AMCSP20_RS06125 | -
salicin transport via PEP:Pyr PTS | Phosphoenolpyruvate [cytosol] + Salicin [extracellular space] -> Pyruvate [cytosol] + Salicin 6-phosphate [cytosol] | several | - | AMCSP20_RS06495 and AMCSP20_RS06495 and AMCSP20_RS06495 and unknown gene and AMCSP20_RS09275 | -
D sorbitol transport via PEPPyr PTS | Phosphoenolpyruvate [cytosol] + D-glucitol [extracellular space] -> Pyruvate [cytosol] + D-Sorbitol 6-phosphate [cytosol] | several | - | unknown genes and AMCSP20_RS09275 | -
sulfate transport in via proton symport | proton [extracellular space] + sulfate [extracellular space] <-> proton [cytosol] + sulfate [cytosol] | several | - | - | -
spermidine transport via ABC system | ATP [cytosol] + Water [cytosol] + Spermidine [extracellular space] -> ADP [cytosol] + proton [cytosol] + hydrogenphosphate [cytosol] + Spermidine [cytosol] | several | 3.6.3.31 | AMCSP20_RS10135 and AMCSP20_RS10130 and unknown gene and AMCSP20_RS10120 and unknown gene and AMCSP20_RS10125 and unknown gene | -
stachyose transport via ABC system (import) | ATP [cytosol] + Water [cytosol] + Stachyose [extracellular space] -> ADP [cytosol] + proton [cytosol] + hydrogenphosphate [cytosol] + Stachyose [cytosol] | several | - | - | -
succinate transport via proton symport | proton [extracellular space] + Succinate [extracellular space] <-> proton [cytosol] + Succinate [cytosol] | several | - | - | -
sucrose transport via PEP:Pyr PTS | Phosphoenolpyruvate [cytosol] + Sucrose [extracellular space] -> Pyruvate [cytosol] + Sucrose 6-phosphate [cytosol] | several | 2.7.1.69 | AMCSP20_RS11655 and AMCSP20_RS11655 and AMCSP20_RS09275 and unknown gene | -
thiamine transport via ABC system | ATP [cytosol] + Water [cytosol] + Thiamin [extracellular space] -> ADP [cytosol] + proton [cytosol] + hydrogenphosphate [cytosol] + Thiamin [cytosol] | several | - | 914148.3.2280_25.peg or 914148.3.2281_43.peg or 914148.3.2282_44.peg | -
L-threonine reversible transport via proton symport | proton [extracellular space] + L-threonine [extracellular space] <-> proton [cytosol] + L-threonine [cytosol] | several | - | - | -
Trimethylamine N-oxide transport via proton symport, reversible | proton [extracellular space] + Trimethylamine N-oxide [extracellular space] <-> proton [cytosol] + Trimethylamine N-oxide [cytosol] | several | - | - | -
Trimethylamine transport via proton symport, reversible | proton [extracellular space] + trimethylamine [extracellular space] <-> proton [cytosol] + trimethylamine [cytosol] | several | - | - | -
trehalose transport via PEP:Pyr PTS | Phosphoenolpyruvate [cytosol] + Trehalose [extracellular space] -> Pyruvate [cytosol] + alpha,alpha-Trehalose 6-phosphate [cytosol] | several | 2.7.1.69 | AMCSP20_RS12375 and AMCSP20_RS12375 and AMCSP20_RS09275 and unknown gene | -
uracil transport in via proton symport | proton [extracellular space] + uracil [extracellular space] -> proton [cytosol] + uracil [cytosol] | several | - | - | -
L-valine transport via ABC system | ATP [cytosol] + Water [cytosol] + L-valine [extracellular space] -> ADP [cytosol] + proton [cytosol] + hydrogenphosphate [cytosol] + L-valine [cytosol] | several | - | 914148.3.764_22.peg or 914148.3.766_23.peg or 914148.3.767_26.peg or 914148.3.768_25.peg or 914148.3.769_24.peg | -
L-Valine Transport via Diffusion (Extracellular to Cytosol) | L-valine [extracellular space] <-> L-valine [cytosol] | several | - | 914148.3.132_29.peg | -
L valine transport in via proton symport | proton [extracellular space] + L-valine [extracellular space] -> proton [cytosol] + L-valine [cytosol] | several | - | AMCSP20_RS06700 | -
L-Valine Transport in via Sodium Symport | Sodium [extracellular space] + L-valine [extracellular space] -> Sodium [cytosol] + L-valine [cytosol] | several | - | 914148.3.635_27.peg | -
xanthine transport in via proton symport | proton [extracellular space] + Xanthine [extracellular space] -> proton [cytosol] + Xanthine [cytosol] | several | - | 914148.3.1848.peg | -
D-xylose transport via ABC system | ATP [cytosol] + Water [cytosol] + aldehydo-D-xylose [extracellular space] -> ADP [cytosol] + proton [cytosol] + hydrogenphosphate [cytosol] + aldehydo-D-xylose [cytosol] | several | - | - | -
Free Diffusion | formaldehyde [extracellular space] <-> formaldehyde [cytosol] | several | - | - | -
Major Facilitator(MFS) TCDB:2.A.1.14.6 | Chloride [extracellular space] <-> Chloride [cytosol] | several | - | - | -
7-Aminoclonazepam transport, reversible, hypothetical reaction | 7-Aminoclonazepam [extracellular space] <-> 7-Aminoclonazepam [cytosol] | several | - | - | -
7-Amino Nitrozepam transport, reversible, hypothetical reaction | 7-Amino Nitrozepam [extracellular space] <-> 7-Amino Nitrozepam [cytosol] | several | - | - | -
Chloramphenicol transport, reversible, hypothetical reaction | Chloramphenicol [extracellular space] <-> Chloramphenicol [cytosol] | several | - | - | -
Clonazepam transport, reversible, hypothetical reaction | Clonazepam [extracellular space] <-> Clonazepam [cytosol] | several | - | - | -
Nitrosochloramphenicol transport, reversible, hypothetical reaction | Nitrosochloramphenicol [extracellular space] <-> Nitrosochloramphenicol [cytosol] | several | - | - | -
Nitrazepam transport, reversible, hypothetical reaction | Nitrazepam, Benzalin, Neozepam [extracellular space] <-> Nitrazepam, Benzalin, Neozepam [cytosol] | several | - | - | -
Copper transport via ABC system | ATP [cytosol] + Cu2+ [extracellular space] + Water [cytosol] -> ADP [cytosol] + Cu2+ [cytosol] + proton [cytosol] + hydrogenphosphate [cytosol] | several | 3.6.3.4 | AMCSP20_RS13805 | -
Copper export via ATPase | ATP [cytosol] + Cu2+ [cytosol] + Water [cytosol] -> ADP [cytosol] + Cu2+ [extracellular space] + proton [cytosol] + hydrogenphosphate [cytosol] | several | 3.6.3, 3.6.3.4 | AMCSP20_RS13805 | -
magnesium transport via ABC system | ATP [cytosol] + Water [cytosol] + magnesium [extracellular space] -> ADP [cytosol] + proton [cytosol] + magnesium [cytosol] + hydrogenphosphate [cytosol] | several | 3.6.3.2 | - | -
magnesium transport in/out via permease (no H+) | magnesium [cytosol] <-> magnesium [extracellular space] | several | - | AMCSP20_RS04590 or AMCSP20_RS11795 | -

Subsystem: Transport, extracellular